PlantCoreMetabolism v1.3.0 (Toepfer-Lab/cobramod): Exchange and demand reactions
Organism: an organism or community that the file does not name
16 reactions.

Boundary reactions, extracellular, both ways: CAII; Photon; Sucrose; H2O; CARBON-DIOXIDE; OXYGEN-MOLECULE; Pi; MGII; Nitrate; Sulfate; NH3; KI; beta-D-Glucose.
Boundary reactions, extracellular, leaves the system: H+.
Boundary reactions, biomass, enters the system: Palmitate.
Boundary reactions, cytoplasm, enters the system: H+.